One subsystem of 1196160.3 (emmamglass/PATHGENN), a genome-scale metabolic model of Listeria monocytogenes serotype 4b str. 81-0592: 6 reactions and 6 genes.
The model file names no subsystems; reactions are grouped by the subsystem or pathway that their identifiers have in BiGG, VMH, KEGG or MetaCyc, so a group may be only a fragment of its pathway.
Identifiers like sele:ADJ74_08020 are KEGG genes, often of other species, which seem to stand in for this genome's matching genes.

1. Cytosol Aminopeptidase, EC 3.4.11.1, 3.4.11.2, 3.4.11.23
   R-S-Cysteinylglycine + H2O <=> R-S-Alanine + Glycine  (cytosol)
   Genes: sele:ADJ74_08020

2. L-cysteinylglycine dipeptidase, EC 3.4.11.1, 3.4.11.2, 3.4.11.23
   Cys-Gly + H2O <=> Glycine + L-Cysteine  (cytosol)
   Genes: sele:ADJ74_08020

3. Gamma-Glutamylcysteine Synthetase, EC 6.3.2.2
   ATP + L-Glutamate + L-Cysteine => gamma-Glutamylcysteine + ADP + Phosphate + H+  (cytosol)
   Genes: lmf:LMOf2365_2760

4. Isocitrate Dehydrogenase (Nadp+), EC 1.1.1.42
   NADP + Isocitrate => NADPH + CO2 + 2-Oxoglutarate  (cytosol)
   Genes: lmf:LMOf2365_1588

5. Glutathione Reductase (Nadph), EC 1.6.4.2, 1.8.1.7
   Oxidized glutathione + NADPH + H+ <=> NADP + 2 GSH  (cytosol)
   Genes: lmf:LMOf2365_1452 or lmf:LMOf2365_0928

6. GLUTATHIONE PEROXIDASE 6, EC 1.11.1.9
   H2O2 + 2 GSH => 2 H2O + Oxidized glutathione  (cytosol)
   Genes: lmf:LMOf2365_1004

Subsystem: Glutathione metabolism